De Novo Triacylglycerol Biosynthesis TG(20:4(8Z,11Z,14Z,17Z)/22:5(7Z,10Z,13Z,16Z,19Z)/20:5(5Z,8Z,11Z,14Z,17Z)) (PW140625)

Organism: Mus musculus
Category: Metabolic
Propagated by homology from PW026879

Summary:
A triglyceride (TG, triacylglycerol, TAG, or triacylglyceride) is an ester derived from glycerol and three fatty acids. Triglycerides are the main constituents of body fat in humans and other animals, as well as vegetable fat. They are also present in the blood to enable the bidirectional transference of adipose fat and blood glucose from the liver, and are a major component of human skin oils. (Wikipedia) De novo biosynthesis of triglycerides is also known as the phosphatidic acid pathway, and it is mainly associated with the liver and adipose tissue. All membrane-localized enzymes are coloured dark green in the image. First, dihydroxyacetone phosphate (or glycerone phosphate) from glycolysis is used by the cytosolic enzyme glycerol-3-phosphate dehydrogenase [NAD(+)] to synthesize sn-glycerol 3-phosphate. Second, the mitochondrial outer membrane enzyme glycerol-3-phosphate acyltransferase esterifies an acyl-group to the sn-1 position of sn-glycerol 3-phosphate to form 1-acyl-sn-glycerol 3-phosphate (lysophosphatidic acid or LPA). The next three steps are localized to the endoplasmic reticulum membrane. The enzyme 1-acyl-sn-glycerol-3-phosphate acyltransferase converts LPA into phosphatidic acid (1,2-diacyl-sn-glycerol 3-phosphate) by esterifying an acyl-group to the sn-2 position of the glycerol backbone. Next, magnesium-dependent phosphatidate phosphatase catalyzes the conversion of phosphatidic acid into diacylglycerol. Last, the enzyme diacylglycerol O-acyltransferase synthesizes triacylglycerol from diacylglycerol and a fatty acyl-CoA.

Proteins:
Glycerol-3-phosphate dehydrogenase [NAD(+)], cytoplasmic (Gpd1, P13707); Glycerol-3-phosphate dehydrogenase [NAD(+)], cytoplasmic (Gpd1, Q5DTS5); Glycerol-3-phosphate acyltransferase; 1-acyl-sn-glycerol-3-phosphate acyltransferase

Genes in the diagram:
Gpam, Agpat1, Lpin1, Dgat1

Metabolites:
Clupanodonoyl-CoA; Coenzyme A; DG(20:4(8Z,11Z,14Z,17Z)/22:5(7Z,10Z,13Z,16Z,19Z)/0:0); Dihydroxyacetone phosphate; Eicosapentaenoyl-CoA; Eicosatetraenoyl-CoA; Glycerol 3-phosphate; Hydrogen Ion; LysoPA(20:4(8Z,11Z,14Z,17Z)/0:0); NAD; NADH; PA(20:4(8Z,11Z,14Z,17Z)/22:5(7Z,10Z,13Z,16Z,19Z)); Phosphate; TG(20:4(8Z,11Z,14Z,17Z)/22:5(7Z,10Z,13Z,16Z,19Z)/20:5(5Z,8Z,11Z,14Z,17Z)); Water

Reactions among these elements:
1. Dihydroxyacetone phosphate + NADH => Glycerol 3-phosphate + NAD; enzyme: Glycerol-3-phosphate dehydrogenase [NAD(+)], cytoplasmic (Gpd1)
2. Eicosatetraenoyl-CoA + Glycerol 3-phosphate => Coenzyme A + LysoPA(20:4(8Z,11Z,14Z,17Z)/0:0); enzyme: Glycerol-3-phosphate acyltransferase (Gpam)
3. LysoPA(20:4(8Z,11Z,14Z,17Z)/0:0) + Clupanodonoyl-CoA => Coenzyme A + PA(20:4(8Z,11Z,14Z,17Z)/22:5(7Z,10Z,13Z,16Z,19Z)); enzyme: 1-Acyl-sn-glycerol-3-phosphate acyltransferase (Agpat2)
4. PA(20:4(8Z,11Z,14Z,17Z)/22:5(7Z,10Z,13Z,16Z,19Z)) + Water => DG(20:4(8Z,11Z,14Z,17Z)/22:5(7Z,10Z,13Z,16Z,19Z)/0:0) + Phosphate; enzyme: Phosphatidate phosphatase (Lpin1)
5. DG(20:4(8Z,11Z,14Z,17Z)/22:5(7Z,10Z,13Z,16Z,19Z)/0:0) + Eicosapentaenoyl-CoA => TG(20:4(8Z,11Z,14Z,17Z)/22:5(7Z,10Z,13Z,16Z,19Z)/20:5(5Z,8Z,11Z,14Z,17Z)) + Coenzyme A; enzyme: Diacylglycerol O-acyltransferase